SRR22360833_bin.26 (ParkinsonLab/Chicken_microbiome): inosine 5'-phosphate degradation
Organism: an organism or community that the file does not name
3 reactions and 1 gene.
The model file names no subsystems; reactions are grouped by the subsystem or pathway that their identifiers have in BiGG, VMH, KEGG or MetaCyc, so a group may be only a fragment of its pathway.

1. Deoxyguanosine:orthophosphate ribosyltransferase (rxn01446_c0), EC 2.4.2.2, 2.4.2.4
   Phosphate + Deoxyguanosine ⇌ deoxyribose-1-phosphate + Guanine  (cytosol)
   Genes: k141_7285_7861_9021

2. deoxyuridine:orthophosphate 2-deoxy-D-ribosyltransferase (rxn01799_c0), EC 2.4.2.2, 2.4.2.4
   Phosphate + Deoxyuridine ⇌ deoxyribose-1-phosphate + Uracil  (cytosol)
   Genes: k141_7285_7861_9021

3. Deoxyinosine:orthophosphate ribosyltransferase (rxn01985_c0), EC 2.4.2.2, 2.4.2.4
   Phosphate + Deoxyinosine ⇌ deoxyribose-1-phosphate + HYXN  (cytosol)
   Genes: k141_7285_7861_9021